Path2Models BMID000000141869: Nitrogen metabolism
Organism: Desulfurococcus mucosus (strain ATCC 35584 / DSM 2162 / JCM 9187 / O7/1)
8 reactions and 9 genes.
The model assigns no subsystems; reactions are grouped by the KEGG pathway of their KEGG reaction, so a group may be only a fragment of its pathway. Arrows are two-way because the pipeline did not curate directions.

- H(+) + L-glutamine zwitterion + ADP + phosphate <=> NH4(+) + ATP + L-glutamate in the intracellular. L-Glutamate:ammonia ligase (ADP-forming) (EC 6.3.1.2), encoded by DESMU_RS00875 or MetaCyc_GHQE_177_MONOMER. KEGG R00253.
- H(+) + 2-oxoglutarate + L-glutamine zwitterion + NADPH <=> NADP(+) + 2 L-glutamate in the intracellular. L-Glutamate:NADP+ oxidoreductase (transaminating) (EC 1.4.1.13), encoded by DESMU_RS00320 or gltA or DESMU_RS00770 or DESMU_RS03680. KEGG R00114.
- H(+) + NADH(2-) + 2-oxoglutarate + L-glutamine zwitterion <=> NAD(+) + 2 L-glutamate in the intracellular. L-glutamate:NAD+ oxidoreductase (transaminating) (EC 1.4.1.14), encoded by DESMU_RS00320 or gltA or DESMU_RS00770 or DESMU_RS03680. KEGG R00093.
- H2O + NAD(+) + L-glutamate <=> H(+) + NADH(2-) + NH4(+) + 2-oxoglutarate in the intracellular. L-glutamate:NAD+ oxidoreductase (deaminating) (EC 1.4.1.2, 1.4.1.3, 1.4.1.4), encoded by DESMU_RS00770 or DESMU_RS00320 or gltA or DESMU_RS03680. KEGG R00243.
- H2O + NADP(+) + L-glutamate <=> H(+) + NH4(+) + 2-oxoglutarate + NADPH in the intracellular. L-Glutamate:NADP+ oxidoreductase (deaminating) (EC 1.4.1.13, 1.4.1.2, 1.4.1.3, 1.4.1.4), encoded by DESMU_RS00770 or DESMU_RS00320 or gltA or DESMU_RS03680 or MetaCyc_GHQE_157_MONOMER. KEGG R00248.
- 3 H(+) + carbamoyl phosphate(2-) + 2 ADP + phosphate <=> CO(2) + NH4(+) + H2O + 2 ATP in the intracellular. Carbon-dioxide:ammonia ligase (ADP-forming,carbamate-phosphorylating) (EC 6.3.4.16), encoded by arcC. KEGG R00149.
- 2 H2O + a nitrile <=> NH4(+) + fatty acid anion in the intracellular. Nitrile aminohydrolase (EC 3.5.5.1, 3.5.5.2, 3.5.5.5, 3.5.5.7), encoded by MetaCyc_GHQE_469_MONOMER. KEGG R00540.
- ATP + carbamate <=> carbamoyl phosphate(2-) + ADP in the intracellular. ATP:carbamate phosphotransferase (EC 2.7.2.2, 6.3.4.16), encoded by arcC. KEGG R01395.